Idiomarina_loihiensis_L2TR_SEED_model (yw595/SEED): MLST
Organism: Idiomarina loihiensis L2TR
3 reactions and 2 genes.

1. ATP:(d)GMP phosphotransferase, EC 2.7.4.8
   ATP + dGMP ⇌ ADP + dGDP  (cytosol)
   Genes: peg.2369

2. ATP:(d)GMP phosphotransferase, EC 2.7.4.8
   ATP + GMP ⇌ ADP + GDP  (cytosol)
   Genes: peg.2369

3. D-Glyceraldehyde-3-phosphate ketol-isomerase, EC 5.3.1.1
   Glyceraldehyde3-phosphate ⇌ Glycerone-phosphate  (cytosol)
   Genes: peg.351